iMM904_NADcorrected_1127_MTHFDi (tlawrence3/Tasmanian-Devil), a genome-scale metabolic model of Saccharomyces cerevisiae S288C: subsystems with one or two reactions

- 1 3 beta D Glucan + H2O -> D_Glucose in the cytoplasm. Endo 1 3 beta glucan glucohydrase, encoded by BGL2.
- 1 3 beta D Glucan + H2O -> D_Glucose in the extracellular. Exo 1 3 beta glucan glucohydrase, encoded by SPR1 or EXG2 or EXG1.
Subsystem: Starch and Sucrose Metabolism

- ATP + Bicarbonate + Urea <-> ADP + Allophanate + H + Phosphate in the cytoplasm. urea carboxylase (EC 6.3.4.6), encoded by DUR12.
- Allophanate + H2O + 3 H -> 2 CO2 + 2 Ammonium in the cytoplasm. allophanate hydrolase (EC 3.5.1.54), encoded by DUR12.
Subsystem: Nitrogen Metabolism

- L_Arabinose + H + Nicotinamide adenine dinucleotide phosphate reduced -> L_Arabinitol + NADP+ in the cytoplasm. arabinose reductase (EC 1.1.1.2, 1.1.1.21), encoded by GRE3.
Subsystem: Arabinose Metabolism

- L_Asparagine + H2O -> L_Aspartate + Ammonium in the cytoplasm. L asparaginase (EC 3.5.1.1, 3.5.1.38, 3.5.5.4), encoded by ASP1.
- L_Asparagine + H2O -> L_Aspartate + Ammonium in the extracellular. L asparaginase extracellular (EC 3.5.1.1, 3.5.1.38, 3.5.5.4), encoded by ASP3-4 or ASP3-3 or ASP3-2 or ASP3-1.
Subsystem: Asparagine metabolism

- Dolichol_phosphate [cytoplasm] + GDP D mannose [cytoplasm] -> Dolichyl phosphate D mannose [endoplasmic_reticulum] + GDP [cytoplasm]. Dolichyl phosphate D mannosyltransferase, encoded by DPM1.
- Dolichyl phosphate D mannose -> Dolichol_phosphate + H + Mannan in the endoplasmic_reticulum. Dolichyl phosphate mannose protein mannosyltransferase endoplasmic reticular, encoded by (PMT1 and PMT2) or PMT3 or PMT4 or PMT5 or PMT6.
Subsystem: Glycoprotein Metabolism

- Formate + NAD+ -> CO2 + Nicotinamide adenine dinucleotide reduced in the cytoplasm. formate dehydrogenase (EC 1.2.1.2), encoded by FDH1 or FDH2 or YPL276W.
Subsystem: Methane Metabolism

- H2O + Pyridoxamine 5 phosphate -> Phosphate + Pyridoxamine in the cytoplasm. hypothetical enyme (EC 3.1.3.74), no gene assigned.
- ATP + Pyridoxamine -> ADP + H + Pyridoxamine 5 phosphate in the cytoplasm. pyridoxamine kinase (EC 2.7.1.35), no gene assigned.
Subsystem: Pyridoxine Metabolism

- Acetyl_CoA + Glyoxylate + H2O -> Coenzyme_A + H + L_Malate in the cytoplasm. malate synthase (EC 2.3.3.9), encoded by DAL7 or MLS1.
Subsystem: Anaplerotic Reactions